AGORA 1.03 Pyramidobacter piscolens W5455: Glycolysis/gluconeogenesis
Organism: Pyramidobacter piscolens W5455
20 reactions and 24 genes.

1. alcohol dehydrogenase (ethanol), EC 1.1.1.1, 1.1.1.71
   ethanol + NAD+ <=> acetaldehyde + H+ + NADH  (cytosol)
   Genes: (g.1034.peg.2176 or g.1034.peg.1936) or (g.1034.peg.2176 or g.1034.peg.1936)

2. Enolase, EC 4.2.1.11
   D-Glycerate 2-phosphate <=> H2O + Phosphoenolpyruvate  (cytosol)
   Genes: 352165.3.peg.1855

3. Pyruvate Kinase, EC 2.7.1.40
   ADP + H+ + Phosphoenolpyruvate => ATP + pyruvate  (cytosol)
   Genes: g.1034.peg.378

4. pyruvate dehydrogenase (lipoamide), EC 1.2.4.1
   H+ + lipoamide + pyruvate => S-Acetyldihydrolipoamide + CO2  (cytosol)

5. pyruvate dehydrogenase (dihydrolipoamide) reversible, EC 2.3.1.12, 2.3.1.168
   S-Acetyldihydrolipoamide + CoA <=> Acetyl-CoA + dihydrolipoamide  (cytosol)
   Genes: g.1034.peg.245 or g.1034.peg.957

6. pyruvate dehydrogenase (dihydrolipoamide dehydrogenase)
   dihydrolipoamide + NAD+ => H+ + lipoamide + NADH  (cytosol)
   Genes: g.1034.peg.2236 or g.1034.peg.193 or g.1034.peg.828

7. phosphoenolpyruvate synthase, EC 2.7.9.2
   ATP + H2O + pyruvate => AMP + 2 H+ + Phosphoenolpyruvate + phosphate  (cytosol)
   Genes: g.1034.peg.2410

8. Phosphoenolpyruvate Carboxykinase (GTP)
   GTP + Oxaloacetate => CO2 + GDP + Phosphoenolpyruvate  (cytosol)
   Genes: g.1034.peg.1916

9. Phosphofructokinase, EC 2.7.1.11, 2.7.1.144, 2.7.1.56
   ATP + D-Tagatose 6-phosphate => ADP + H+ + D-Tagatose 1,6-biphosphate  (cytosol)
   Genes: g.1034.peg.2260

10. Phosphoglycerate Mutase, EC 5.4.2.1, 5.4.2.11, 5.4.2.12
   D-Glycerate 2-phosphate <=> 3-Phospho-D-glycerate  (cytosol)
   Genes: 352165.3.peg.1001 or 352165.3.peg.1885 or 352165.3.peg.72 or 352165.3.peg.775

11. Phosphoglycerate Kinase, EC 2.7.2.3
   3-Phospho-D-glycerate + ATP <=> 3-Phospho-D-glyceroyl phosphate + ADP  (cytosol)
   Genes: 352165.3.peg.1691

12. Diphosphoglyceromutase, EC 5.4.2.4
   3-Phospho-D-glyceroyl phosphate <=> 2,3-bisphosphonato-D-glycerate(5-) + H+  (cytosol)
   Genes: g.1034.peg.599

13. Glyceraldehyde-3-Phosphate Dehydrogenase, EC 1.2.1.12, 1.2.1.59
   Glyceraldehyde 3-phosphate + NAD+ + phosphate <=> 3-Phospho-D-glyceroyl phosphate + H+ + NADH  (cytosol)
   Genes: 352165.3.peg.1690

14. Phosphoglucomutase, EC 5.4.2.2, 5.4.2.5, 5.4.2.8
   D-Glucose 1-phosphate <=> D-Glucose 6-phosphate  (cytosol)
   Genes: unknown gene

15. alpha-D-Glucose 6-phosphate ketol-isomerase, EC 5.1.3.15, 5.3.1.9
   D-Glucose 6-phosphate <=> beta-D-glucose 6-phosphate  (cytosol)
   Genes: g.1034.peg.1969

16. beta-D-Glucose 6-phosphate ketol-isomerase, EC 5.3.1.9
   beta-D-glucose 6-phosphate <=> D-Fructose 6-phosphate  (cytosol)
   Genes: g.1034.peg.1969

17. Phosphofructokinase, EC 2.7.1.11
   ATP + D-Fructose 6-phosphate => ADP + D-Fructose 1,6-bisphosphate + H+  (cytosol)
   Genes: 352165.3.peg.742

18. Fructose-Bisphosphatase, EC 3.1.3.11
   D-Fructose 1,6-bisphosphate + H2O => D-Fructose 6-phosphate + phosphate  (cytosol)
   Genes: 352165.3.peg.94

19. Glucose-6-Phosphate Isomerase, EC 5.3.1.9
   D-Glucose 6-phosphate <=> D-Fructose 6-phosphate  (cytosol)
   Genes: 352165.3.peg.2392

20. Triose-Phosphate Isomerase, EC 5.3.1.1
   Dihydroxyacetone phosphate <=> Glyceraldehyde 3-phosphate  (cytosol)
   Genes: 352165.3.peg.709